Generic genome-scale metabolic model of Homo sapiens (QuantitativeBiology/ai-hackathon-humangem): Protein assembly
Organism: Homo sapiens
24 reactions and 13 genes.

- 1827 ATP + 13 glycyl-tRNA(gly) + 1828 H2O + 63 L-alanyl-tRNA(ala) + 27 L-arginyl-tRNA(arg) + 17 L-asparaginyl-tRNA(asn) + 36 L-aspartyl-tRNA(asp) + 35 L-cysteinyl-tRNA(cys) + 20 L-glutaminyl-tRNA(gln) + 62 L-glutamyl-tRNA(glu) + 16 L-histidyl-tRNA(his) + 9 L-isoleucyl-tRNA(ile) + 64 L-leucyl-tRNA(leu) + 60 L-lysyl-tRNA(lys) + 7 L-methionyl-tRNA(met) + 35 L-phenylalanyl-tRNA(phe) + 24 L-prolyl-tRNA(pro) + 28 L-seryl-tRNA(ser) + 29 L-threonyl-tRNA(thr) + 2 L-tryptophanyl-tRNA(trp) + 19 L-tyrosyl-tRNA(tyr) + 43 L-valyl-tRNA(val) → 1827 ADP + albumin + 2425 H+ + 1827 Pi + 63 tRNA(ala) + 27 tRNA(arg) + 17 tRNA(asn) + 36 tRNA(asp) + 35 tRNA(cys) + 20 tRNA(gln) + 62 tRNA(glu) + 13 tRNA(gly) + 16 tRNA(his) + 9 tRNA(ile) + 64 tRNA(leu) + 60 tRNA(lys) + 7 tRNA(met) + 35 tRNA(phe) + 24 tRNA(pro) + 28 tRNA(ser) + 29 tRNA(thr) + 2 tRNA(trp) + 19 tRNA(tyr) + 43 tRNA(val) in the cytosol. albumin (glycyl-tRNA(gly)), encoded by ALB.
- 1269 ATP + 16 glycyl-tRNA(gly) + 1270 H2O + 34 L-alanyl-tRNA(ala) + 16 L-arginyl-tRNA(arg) + 19 L-asparaginyl-tRNA(asn) + 25 L-aspartyl-tRNA(asp) + 3 L-cysteinyl-tRNA(cys) + 17 L-glutaminyl-tRNA(gln) + 29 L-glutamyl-tRNA(glu) + 9 L-histidyl-tRNA(his) + 20 L-isoleucyl-tRNA(ile) + 59 L-leucyl-tRNA(leu) + 26 L-lysyl-tRNA(lys) + 14 L-methionyl-tRNA(met) + 25 L-phenylalanyl-tRNA(phe) + 16 L-prolyl-tRNA(pro) + 30 L-seryl-tRNA(ser) + 29 L-threonyl-tRNA(thr) + 3 L-tryptophanyl-tRNA(trp) + 9 L-tyrosyl-tRNA(tyr) + 24 L-valyl-tRNA(val) → 1269 ADP + antichymotrypsin + 1680 H+ + 1269 Pi + 34 tRNA(ala) + 16 tRNA(arg) + 19 tRNA(asn) + 25 tRNA(asp) + 3 tRNA(cys) + 17 tRNA(gln) + 29 tRNA(glu) + 16 tRNA(gly) + 9 tRNA(his) + 20 tRNA(ile) + 59 tRNA(leu) + 26 tRNA(lys) + 14 tRNA(met) + 25 tRNA(phe) + 16 tRNA(pro) + 30 tRNA(ser) + 29 tRNA(thr) + 3 tRNA(trp) + 9 tRNA(tyr) + 24 tRNA(val) in the cytosol. serpin (glycyl-tRNA(gly)), encoded by SERPINA3.
- 1254 ATP + 24 glycyl-tRNA(gly) + 1255 H2O + 26 L-alanyl-tRNA(ala) + 7 L-arginyl-tRNA(arg) + 19 L-asparaginyl-tRNA(asn) + 24 L-aspartyl-tRNA(asp) + 3 L-cysteinyl-tRNA(cys) + 18 L-glutaminyl-tRNA(gln) + 32 L-glutamyl-tRNA(glu) + 13 L-histidyl-tRNA(his) + 20 L-isoleucyl-tRNA(ile) + 51 L-leucyl-tRNA(leu) + 34 L-lysyl-tRNA(lys) + 10 L-methionyl-tRNA(met) + 27 L-phenylalanyl-tRNA(phe) + 19 L-prolyl-tRNA(pro) + 25 L-seryl-tRNA(ser) + 30 L-threonyl-tRNA(thr) + 3 L-tryptophanyl-tRNA(trp) + 6 L-tyrosyl-tRNA(tyr) + 27 L-valyl-tRNA(val) → 1254 ADP + antitrypsin + 1657 H+ + 1254 Pi + 26 tRNA(ala) + 7 tRNA(arg) + 19 tRNA(asn) + 24 tRNA(asp) + 3 tRNA(cys) + 18 tRNA(gln) + 32 tRNA(glu) + 24 tRNA(gly) + 13 tRNA(his) + 20 tRNA(ile) + 51 tRNA(leu) + 34 tRNA(lys) + 10 tRNA(met) + 27 tRNA(phe) + 19 tRNA(pro) + 25 tRNA(ser) + 30 tRNA(thr) + 3 tRNA(trp) + 6 tRNA(tyr) + 27 tRNA(val) in the cytosol. serpin (glycyl-tRNA(gly)), encoded by SERPINA1.
- 13683 ATP + 207 glycyl-tRNA(gly) + 13684 H2O + 275 L-alanyl-tRNA(ala) + 150 L-arginyl-tRNA(arg) + 247 L-asparaginyl-tRNA(asn) + 233 L-aspartyl-tRNA(asp) + 25 L-cysteinyl-tRNA(cys) + 230 L-glutaminyl-tRNA(gln) + 298 L-glutamyl-tRNA(glu) + 115 L-histidyl-tRNA(his) + 285 L-isoleucyl-tRNA(ile) + 533 L-leucyl-tRNA(leu) + 357 L-lysyl-tRNA(lys) + 79 L-methionyl-tRNA(met) + 224 L-phenylalanyl-tRNA(phe) + 171 L-prolyl-tRNA(pro) + 392 L-seryl-tRNA(ser) + 300 L-threonyl-tRNA(thr) + 37 L-tryptophanyl-tRNA(trp) + 151 L-tyrosyl-tRNA(tyr) + 252 L-valyl-tRNA(val) → 13683 ADP + apoB100 + 18220 H+ + 13683 Pi + 275 tRNA(ala) + 150 tRNA(arg) + 247 tRNA(asn) + 233 tRNA(asp) + 25 tRNA(cys) + 230 tRNA(gln) + 298 tRNA(glu) + 207 tRNA(gly) + 115 tRNA(his) + 285 tRNA(ile) + 533 tRNA(leu) + 357 tRNA(lys) + 79 tRNA(met) + 224 tRNA(phe) + 171 tRNA(pro) + 392 tRNA(ser) + 300 tRNA(thr) + 37 tRNA(trp) + 151 tRNA(tyr) + 252 tRNA(val) in the cytosol. apolipoprotein B (glycyl-tRNA(gly)), encoded by APOB.
- 372 ATP + 6 glycyl-tRNA(gly) + 373 H2O + 11 L-alanyl-tRNA(ala) + 9 L-arginyl-tRNA(arg) + L-asparaginyl-tRNA(asn) + 8 L-aspartyl-tRNA(asp) + 2 L-cysteinyl-tRNA(cys) + 7 L-glutaminyl-tRNA(gln) + 5 L-glutamyl-tRNA(glu) + L-histidyl-tRNA(his) + 4 L-isoleucyl-tRNA(ile) + 20 L-leucyl-tRNA(leu) + 4 L-lysyl-tRNA(lys) + 5 L-methionyl-tRNA(met) + 3 L-phenylalanyl-tRNA(phe) + 9 L-prolyl-tRNA(pro) + 8 L-seryl-tRNA(ser) + 6 L-threonyl-tRNA(thr) + 4 L-tyrosyl-tRNA(tyr) + 11 L-valyl-tRNA(val) → 372 ADP + apo-[ACP] + 496 H+ + 372 Pi + 11 tRNA(ala) + 9 tRNA(arg) + tRNA(asn) + 8 tRNA(asp) + 2 tRNA(cys) + 7 tRNA(gln) + 5 tRNA(glu) + 6 tRNA(gly) + tRNA(his) + 4 tRNA(ile) + 20 tRNA(leu) + 4 tRNA(lys) + 5 tRNA(met) + 3 tRNA(phe) + 9 tRNA(pro) + 8 tRNA(ser) + 6 tRNA(thr) + 4 tRNA(tyr) + 11 tRNA(val) in the cytosol. glycyl-tRNA(gly) phosphorylation, no gene assigned.
- 261 ATP + 3 glycyl-tRNA(gly) + 262 H2O + 3 L-alanyl-tRNA(ala) + L-arginyl-tRNA(arg) + L-asparaginyl-tRNA(asn) + 13 L-aspartyl-tRNA(asp) + L-cysteinyl-tRNA(cys) + 3 L-glutaminyl-tRNA(gln) + 9 L-glutamyl-tRNA(glu) + L-histidyl-tRNA(his) + 8 L-isoleucyl-tRNA(ile) + 10 L-leucyl-tRNA(leu) + 7 L-lysyl-tRNA(lys) + 5 L-methionyl-tRNA(met) + 3 L-phenylalanyl-tRNA(phe) + 5 L-prolyl-tRNA(pro) + 3 L-seryl-tRNA(ser) + L-threonyl-tRNA(thr) + 4 L-tyrosyl-tRNA(tyr) + 6 L-valyl-tRNA(val) → 261 ADP + 334 H+ + mitoApo-[ACP] + 261 Pi + 3 tRNA(ala) + tRNA(arg) + tRNA(asn) + 13 tRNA(asp) + tRNA(cys) + 3 tRNA(gln) + 9 tRNA(glu) + 3 tRNA(gly) + tRNA(his) + 8 tRNA(ile) + 10 tRNA(leu) + 7 tRNA(lys) + 5 tRNA(met) + 3 tRNA(phe) + 5 tRNA(pro) + 3 tRNA(ser) + tRNA(thr) + 4 tRNA(tyr) + 6 tRNA(val) in the cytosol. glycyl-tRNA(gly) phosphorylation, no gene assigned.
- 249 ATP + 3 glycyl-tRNA(gly) + 250 H2O + 5 L-alanyl-tRNA(ala) + 4 L-arginyl-tRNA(arg) + L-asparaginyl-tRNA(asn) + 4 L-aspartyl-tRNA(asp) + 3 L-glutaminyl-tRNA(gln) + 8 L-glutamyl-tRNA(glu) + 4 L-isoleucyl-tRNA(ile) + 12 L-leucyl-tRNA(leu) + 9 L-lysyl-tRNA(lys) + 2 L-methionyl-tRNA(met) + 4 L-phenylalanyl-tRNA(phe) + 4 L-prolyl-tRNA(pro) + 9 L-seryl-tRNA(ser) + 3 L-threonyl-tRNA(thr) + L-tryptophanyl-tRNA(trp) + 7 L-valyl-tRNA(val) → 249 ADP + apoC1 + 333 H+ + 249 Pi + 5 tRNA(ala) + 4 tRNA(arg) + tRNA(asn) + 4 tRNA(asp) + 3 tRNA(gln) + 8 tRNA(glu) + 3 tRNA(gly) + 4 tRNA(ile) + 12 tRNA(leu) + 9 tRNA(lys) + 2 tRNA(met) + 4 tRNA(phe) + 4 tRNA(pro) + 9 tRNA(ser) + 3 tRNA(thr) + tRNA(trp) + 7 tRNA(val) in the cytosol. apolipoprotein C1 (glycyl-tRNA(gly)), encoded by APOC1.
- 303 ATP + 5 glycyl-tRNA(gly) + 304 H2O + 7 L-alanyl-tRNA(ala) + 2 L-arginyl-tRNA(arg) + L-asparaginyl-tRNA(asn) + 4 L-aspartyl-tRNA(asp) + 8 L-glutaminyl-tRNA(gln) + 8 L-glutamyl-tRNA(glu) + L-isoleucyl-tRNA(ile) + 15 L-leucyl-tRNA(leu) + 6 L-lysyl-tRNA(lys) + 3 L-methionyl-tRNA(met) + 4 L-phenylalanyl-tRNA(phe) + 5 L-prolyl-tRNA(pro) + 9 L-seryl-tRNA(ser) + 10 L-threonyl-tRNA(thr) + L-tryptophanyl-tRNA(trp) + 5 L-tyrosyl-tRNA(tyr) + 7 L-valyl-tRNA(val) → 303 ADP + apoC2 + 400 H+ + 303 Pi + 7 tRNA(ala) + 2 tRNA(arg) + tRNA(asn) + 4 tRNA(asp) + 8 tRNA(gln) + 8 tRNA(glu) + 5 tRNA(gly) + tRNA(ile) + 15 tRNA(leu) + 6 tRNA(lys) + 3 tRNA(met) + 4 tRNA(phe) + 5 tRNA(pro) + 9 tRNA(ser) + 10 tRNA(thr) + tRNA(trp) + 5 tRNA(tyr) + 7 tRNA(val) in the cytosol. apolipoprotein C2 (glycyl-tRNA(gly)), encoded by APOC2.
- 297 ATP + 3 glycyl-tRNA(gly) + 298 H2O + 15 L-alanyl-tRNA(ala) + 4 L-arginyl-tRNA(arg) + 7 L-aspartyl-tRNA(asp) + 6 L-glutaminyl-tRNA(gln) + 5 L-glutamyl-tRNA(glu) + L-histidyl-tRNA(his) + 11 L-leucyl-tRNA(leu) + 6 L-lysyl-tRNA(lys) + 3 L-methionyl-tRNA(met) + 4 L-phenylalanyl-tRNA(phe) + 3 L-prolyl-tRNA(pro) + 12 L-seryl-tRNA(ser) + 5 L-threonyl-tRNA(thr) + 3 L-tryptophanyl-tRNA(trp) + 2 L-tyrosyl-tRNA(tyr) + 9 L-valyl-tRNA(val) → 297 ADP + apoC3 + 394 H+ + 297 Pi + 15 tRNA(ala) + 4 tRNA(arg) + 7 tRNA(asp) + 6 tRNA(gln) + 5 tRNA(glu) + 3 tRNA(gly) + tRNA(his) + 11 tRNA(leu) + 6 tRNA(lys) + 3 tRNA(met) + 4 tRNA(phe) + 3 tRNA(pro) + 12 tRNA(ser) + 5 tRNA(thr) + 3 tRNA(trp) + 2 tRNA(tyr) + 9 tRNA(val) in the cytosol. apolipoprotein C3 (glycyl-tRNA(gly)), encoded by APOC3.
- 8022 ATP + 262 glycyl-tRNA(gly) + 8023 H2O + 134 L-alanyl-tRNA(ala) + 134 L-arginyl-tRNA(arg) + 138 L-asparaginyl-tRNA(asn) + 176 L-aspartyl-tRNA(asp) + 48 L-cysteinyl-tRNA(cys) + 110 L-glutaminyl-tRNA(gln) + 186 L-glutamyl-tRNA(glu) + 62 L-histidyl-tRNA(his) + 104 L-isoleucyl-tRNA(ile) + 166 L-leucyl-tRNA(leu) + 154 L-lysyl-tRNA(lys) + 48 L-methionyl-tRNA(met) + 98 L-phenylalanyl-tRNA(phe) + 114 L-prolyl-tRNA(pro) + 278 L-seryl-tRNA(ser) + 182 L-threonyl-tRNA(thr) + 60 L-tryptophanyl-tRNA(trp) + 98 L-tyrosyl-tRNA(tyr) + 122 L-valyl-tRNA(val) → 8022 ADP + fibrinogen + 10622 H+ + 8022 Pi + 134 tRNA(ala) + 134 tRNA(arg) + 138 tRNA(asn) + 176 tRNA(asp) + 48 tRNA(cys) + 110 tRNA(gln) + 186 tRNA(glu) + 262 tRNA(gly) + 62 tRNA(his) + 104 tRNA(ile) + 166 tRNA(leu) + 154 tRNA(lys) + 48 tRNA(met) + 98 tRNA(phe) + 114 tRNA(pro) + 278 tRNA(ser) + 182 tRNA(thr) + 60 tRNA(trp) + 98 tRNA(tyr) + 122 tRNA(val) in the cytosol. fibrinogen alpha chain (glycyl-tRNA(gly)), encoded by FGA.
- 1218 ATP + 31 glycyl-tRNA(gly) + 1219 H2O + 30 L-alanyl-tRNA(ala) + 9 L-arginyl-tRNA(arg) + 21 L-asparaginyl-tRNA(asn) + 25 L-aspartyl-tRNA(asp) + 12 L-cysteinyl-tRNA(cys) + 17 L-glutaminyl-tRNA(gln) + 25 L-glutamyl-tRNA(glu) + 13 L-histidyl-tRNA(his) + 18 L-isoleucyl-tRNA(ile) + 31 L-leucyl-tRNA(leu) + 35 L-lysyl-tRNA(lys) + 5 L-methionyl-tRNA(met) + 8 L-phenylalanyl-tRNA(phe) + 21 L-prolyl-tRNA(pro) + 18 L-seryl-tRNA(ser) + 22 L-threonyl-tRNA(thr) + 8 L-tryptophanyl-tRNA(trp) + 21 L-tyrosyl-tRNA(tyr) + 36 L-valyl-tRNA(val) → 1218 ADP + 1618 H+ + haptoglobin + 1218 Pi + 30 tRNA(ala) + 9 tRNA(arg) + 21 tRNA(asn) + 25 tRNA(asp) + 12 tRNA(cys) + 17 tRNA(gln) + 25 tRNA(glu) + 31 tRNA(gly) + 13 tRNA(his) + 18 tRNA(ile) + 31 tRNA(leu) + 35 tRNA(lys) + 5 tRNA(met) + 8 tRNA(phe) + 21 tRNA(pro) + 18 tRNA(ser) + 22 tRNA(thr) + 8 tRNA(trp) + 21 tRNA(tyr) + 36 tRNA(val) in the cytosol. glycyl-tRNA(gly) phosphorylation, no gene assigned.
- 2430 ATP + 62 glycyl-tRNA(gly) + 2431 H2O + 37 L-alanyl-tRNA(ala) + 42 L-arginyl-tRNA(arg) + 40 L-asparaginyl-tRNA(asn) + 36 L-aspartyl-tRNA(asp) + 48 L-cysteinyl-tRNA(cys) + 31 L-glutaminyl-tRNA(gln) + 56 L-glutamyl-tRNA(glu) + 24 L-histidyl-tRNA(his) + 22 L-isoleucyl-tRNA(ile) + 48 L-leucyl-tRNA(leu) + 49 L-lysyl-tRNA(lys) + 11 L-methionyl-tRNA(met) + 21 L-phenylalanyl-tRNA(phe) + 69 L-prolyl-tRNA(pro) + 56 L-seryl-tRNA(ser) + 61 L-threonyl-tRNA(thr) + 19 L-tryptophanyl-tRNA(trp) + 30 L-tyrosyl-tRNA(tyr) + 48 L-valyl-tRNA(val) → 2430 ADP + 3239 H+ + 2430 Pi + plasminogen + 37 tRNA(ala) + 42 tRNA(arg) + 40 tRNA(asn) + 36 tRNA(asp) + 48 tRNA(cys) + 31 tRNA(gln) + 56 tRNA(glu) + 62 tRNA(gly) + 24 tRNA(his) + 22 tRNA(ile) + 48 tRNA(leu) + 49 tRNA(lys) + 11 tRNA(met) + 21 tRNA(phe) + 69 tRNA(pro) + 56 tRNA(ser) + 61 tRNA(thr) + 19 tRNA(trp) + 30 tRNA(tyr) + 48 tRNA(val) in the cytosol. plasminogen (glycyl-tRNA(gly)) (EC 3.4.21.7), encoded by PLG.
- 1866 ATP + 49 glycyl-tRNA(gly) + 1867 H2O + 42 L-alanyl-tRNA(ala) + 44 L-arginyl-tRNA(arg) + 25 L-asparaginyl-tRNA(asn) + 35 L-aspartyl-tRNA(asp) + 26 L-cysteinyl-tRNA(cys) + 26 L-glutaminyl-tRNA(gln) + 51 L-glutamyl-tRNA(glu) + 13 L-histidyl-tRNA(his) + 22 L-isoleucyl-tRNA(ile) + 51 L-leucyl-tRNA(leu) + 29 L-lysyl-tRNA(lys) + 9 L-methionyl-tRNA(met) + 21 L-phenylalanyl-tRNA(phe) + 33 L-prolyl-tRNA(pro) + 38 L-seryl-tRNA(ser) + 36 L-threonyl-tRNA(thr) + 14 L-tryptophanyl-tRNA(trp) + 21 L-tyrosyl-tRNA(tyr) + 37 L-valyl-tRNA(val) → 1866 ADP + 2475 H+ + 1866 Pi + prothrombin + 42 tRNA(ala) + 44 tRNA(arg) + 25 tRNA(asn) + 35 tRNA(asp) + 26 tRNA(cys) + 26 tRNA(gln) + 51 tRNA(glu) + 49 tRNA(gly) + 13 tRNA(his) + 22 tRNA(ile) + 51 tRNA(leu) + 29 tRNA(lys) + 9 tRNA(met) + 21 tRNA(phe) + 33 tRNA(pro) + 38 tRNA(ser) + 36 tRNA(thr) + 14 tRNA(trp) + 21 tRNA(tyr) + 37 tRNA(val) in the cytosol. coagulation factor II, thrombin (glycyl-tRNA(gly)) (EC 3.4.21.5), encoded by F2.
- 2094 ATP + 52 glycyl-tRNA(gly) + 2095 H2O + 61 L-alanyl-tRNA(ala) + 27 L-arginyl-tRNA(arg) + 34 L-asparaginyl-tRNA(asn) + 45 L-aspartyl-tRNA(asp) + 40 L-cysteinyl-tRNA(cys) + 17 L-glutaminyl-tRNA(gln) + 42 L-glutamyl-tRNA(glu) + 19 L-histidyl-tRNA(his) + 15 L-isoleucyl-tRNA(ile) + 65 L-leucyl-tRNA(leu) + 58 L-lysyl-tRNA(lys) + 10 L-methionyl-tRNA(met) + 28 L-phenylalanyl-tRNA(phe) + 32 L-prolyl-tRNA(pro) + 41 L-seryl-tRNA(ser) + 30 L-threonyl-tRNA(thr) + 8 L-tryptophanyl-tRNA(trp) + 26 L-tyrosyl-tRNA(tyr) + 48 L-valyl-tRNA(val) → MAM00186c + 2094 ADP + 2790 H+ + 2094 Pi + 61 tRNA(ala) + 27 tRNA(arg) + 34 tRNA(asn) + 45 tRNA(asp) + 40 tRNA(cys) + 17 tRNA(gln) + 42 tRNA(glu) + 52 tRNA(gly) + 19 tRNA(his) + 15 tRNA(ile) + 65 tRNA(leu) + 58 tRNA(lys) + 10 tRNA(met) + 28 tRNA(phe) + 32 tRNA(pro) + 41 tRNA(ser) + 30 tRNA(thr) + 8 tRNA(trp) + 26 tRNA(tyr) + 48 tRNA(val) in the cytosol. transferrin receptor (glycyl-tRNA(gly)), encoded by TFRC.
- 951 ATP + 18 glycyl-tRNA(gly) + 952 H2O + 39 L-alanyl-tRNA(ala) + 34 L-arginyl-tRNA(arg) + L-asparaginyl-tRNA(asn) + 11 L-aspartyl-tRNA(asp) + 2 L-cysteinyl-tRNA(cys) + 32 L-glutaminyl-tRNA(gln) + 40 L-glutamyl-tRNA(glu) + 2 L-histidyl-tRNA(his) + 2 L-isoleucyl-tRNA(ile) + 41 L-leucyl-tRNA(leu) + 13 L-lysyl-tRNA(lys) + 8 L-methionyl-tRNA(met) + 4 L-phenylalanyl-tRNA(phe) + 8 L-prolyl-tRNA(pro) + 14 L-seryl-tRNA(ser) + 12 L-threonyl-tRNA(thr) + 8 L-tryptophanyl-tRNA(trp) + 4 L-tyrosyl-tRNA(tyr) + 24 L-valyl-tRNA(val) → 951 ADP + apoE + 1264 H+ + 951 Pi + 39 tRNA(ala) + 34 tRNA(arg) + tRNA(asn) + 11 tRNA(asp) + 2 tRNA(cys) + 32 tRNA(gln) + 40 tRNA(glu) + 18 tRNA(gly) + 2 tRNA(his) + 2 tRNA(ile) + 41 tRNA(leu) + 13 tRNA(lys) + 8 tRNA(met) + 4 tRNA(phe) + 8 tRNA(pro) + 14 tRNA(ser) + 12 tRNA(thr) + 8 tRNA(trp) + 4 tRNA(tyr) + 24 tRNA(val) in the cytosol. apolipoprotein E (glycyl-tRNA(gly)), encoded by APOE.
- 801 ATP + 11 glycyl-tRNA(gly) + 802 H2O + 23 L-alanyl-tRNA(ala) + 17 L-arginyl-tRNA(arg) + 5 L-asparaginyl-tRNA(asn) + 16 L-aspartyl-tRNA(asp) + 19 L-glutaminyl-tRNA(gln) + 30 L-glutamyl-tRNA(glu) + 6 L-histidyl-tRNA(his) + 41 L-leucyl-tRNA(leu) + 22 L-lysyl-tRNA(lys) + 4 L-methionyl-tRNA(met) + 8 L-phenylalanyl-tRNA(phe) + 10 L-prolyl-tRNA(pro) + 16 L-seryl-tRNA(ser) + 12 L-threonyl-tRNA(thr) + 5 L-tryptophanyl-tRNA(trp) + 7 L-tyrosyl-tRNA(tyr) + 15 L-valyl-tRNA(val) → 801 ADP + apoA1 + 1061 H+ + 801 Pi + 23 tRNA(ala) + 17 tRNA(arg) + 5 tRNA(asn) + 16 tRNA(asp) + 19 tRNA(gln) + 30 tRNA(glu) + 11 tRNA(gly) + 6 tRNA(his) + 41 tRNA(leu) + 22 tRNA(lys) + 4 tRNA(met) + 8 tRNA(phe) + 10 tRNA(pro) + 16 tRNA(ser) + 12 tRNA(thr) + 5 tRNA(trp) + 7 tRNA(tyr) + 15 tRNA(val) in the cytosol. bone morphogenetic protein (glycyl-tRNA(gly)) (EC 3.4.24.19), encoded by BMP1.
- 315 ATP + 5 glycyl-tRNA(gly) + 316 H2O + 8 L-alanyl-tRNA(ala) + 3 L-asparaginyl-tRNA(asn) + 7 L-aspartyl-tRNA(asp) + 5 L-cysteinyl-tRNA(cys) + 5 L-glutaminyl-tRNA(gln) + 10 L-glutamyl-tRNA(glu) + L-histidyl-tRNA(his) + 4 L-isoleucyl-tRNA(ile) + 6 L-leucyl-tRNA(leu) + 12 L-lysyl-tRNA(lys) + 3 L-methionyl-tRNA(met) + 9 L-phenylalanyl-tRNA(phe) + 3 L-prolyl-tRNA(pro) + 7 L-seryl-tRNA(ser) + 4 L-threonyl-tRNA(thr) + L-tryptophanyl-tRNA(trp) + L-tyrosyl-tRNA(tyr) + 11 L-valyl-tRNA(val) → 315 ADP + 415 H+ + 315 Pi + thioredoxin + 8 tRNA(ala) + 3 tRNA(asn) + 7 tRNA(asp) + 5 tRNA(cys) + 5 tRNA(gln) + 10 tRNA(glu) + 5 tRNA(gly) + tRNA(his) + 4 tRNA(ile) + 6 tRNA(leu) + 12 tRNA(lys) + 3 tRNA(met) + 9 tRNA(phe) + 3 tRNA(pro) + 7 tRNA(ser) + 4 tRNA(thr) + tRNA(trp) + tRNA(tyr) + 11 tRNA(val) in the cytosol. glycyl-tRNA(gly) phosphorylation, no gene assigned. PMID 14702039, 15164053, 16097034, 1874447, 1998498, 2176490, 2785919, 3170595.
- 498 ATP + 10 glycyl-tRNA(gly) + 499 H2O + 11 L-alanyl-tRNA(ala) + 9 L-arginyl-tRNA(arg) + 4 L-asparaginyl-tRNA(asn) + 12 L-aspartyl-tRNA(asp) + 3 L-cysteinyl-tRNA(cys) + 10 L-glutaminyl-tRNA(gln) + 6 L-glutamyl-tRNA(glu) + 3 L-histidyl-tRNA(his) + 9 L-isoleucyl-tRNA(ile) + 15 L-leucyl-tRNA(leu) + 11 L-lysyl-tRNA(lys) + 4 L-methionyl-tRNA(met) + 6 L-phenylalanyl-tRNA(phe) + 12 L-prolyl-tRNA(pro) + 8 L-seryl-tRNA(ser) + 12 L-threonyl-tRNA(thr) + 2 L-tryptophanyl-tRNA(trp) + 2 L-tyrosyl-tRNA(tyr) + 17 L-valyl-tRNA(val) → 498 ADP + 666 H+ + mitothioredoxin + 498 Pi + 11 tRNA(ala) + 9 tRNA(arg) + 4 tRNA(asn) + 12 tRNA(asp) + 3 tRNA(cys) + 10 tRNA(gln) + 6 tRNA(glu) + 10 tRNA(gly) + 3 tRNA(his) + 9 tRNA(ile) + 15 tRNA(leu) + 11 tRNA(lys) + 4 tRNA(met) + 6 tRNA(phe) + 12 tRNA(pro) + 8 tRNA(ser) + 12 tRNA(thr) + 2 tRNA(trp) + 2 tRNA(tyr) + 17 tRNA(val) in the cytosol. glycyl-tRNA(gly) phosphorylation, no gene assigned. PMID 10591208, 12032145, 12080052, 15461802, 15489334, 16195549.
- 855 ATP + 21 glycyl-tRNA(gly) + 856 H2O + 21 L-alanyl-tRNA(ala) + 20 L-arginyl-tRNA(arg) + 11 L-asparaginyl-tRNA(asn) + 10 L-aspartyl-tRNA(asp) + 5 L-cysteinyl-tRNA(cys) + 17 L-glutaminyl-tRNA(gln) + 22 L-glutamyl-tRNA(glu) + 6 L-histidyl-tRNA(his) + 10 L-isoleucyl-tRNA(ile) + 31 L-leucyl-tRNA(leu) + 19 L-lysyl-tRNA(lys) + 12 L-methionyl-tRNA(met) + 6 L-phenylalanyl-tRNA(phe) + 12 L-prolyl-tRNA(pro) + 20 L-seryl-tRNA(ser) + 12 L-threonyl-tRNA(thr) + 5 L-tryptophanyl-tRNA(trp) + 4 L-tyrosyl-tRNA(tyr) + 21 L-valyl-tRNA(val) → 855 ADP + 1147 H+ + 855 Pi + STAR + 21 tRNA(ala) + 20 tRNA(arg) + 11 tRNA(asn) + 10 tRNA(asp) + 5 tRNA(cys) + 17 tRNA(gln) + 22 tRNA(glu) + 21 tRNA(gly) + 6 tRNA(his) + 10 tRNA(ile) + 31 tRNA(leu) + 19 tRNA(lys) + 12 tRNA(met) + 6 tRNA(phe) + 12 tRNA(pro) + 20 tRNA(ser) + 12 tRNA(thr) + 5 tRNA(trp) + 4 tRNA(tyr) + 21 tRNA(val) in the cytosol. glycyl-tRNA(gly) phosphorylation, no gene assigned.
- 579 ATP + 13 glycyl-tRNA(gly) + 580 H2O + 10 L-alanyl-tRNA(ala) + 4 L-arginyl-tRNA(arg) + 3 L-asparaginyl-tRNA(asn) + 9 L-aspartyl-tRNA(asp) + 8 L-cysteinyl-tRNA(cys) + 4 L-glutaminyl-tRNA(gln) + 11 L-glutamyl-tRNA(glu) + 3 L-histidyl-tRNA(his) + 12 L-isoleucyl-tRNA(ile) + 28 L-leucyl-tRNA(leu) + 11 L-lysyl-tRNA(lys) + 4 L-methionyl-tRNA(met) + 5 L-phenylalanyl-tRNA(phe) + 19 L-prolyl-tRNA(pro) + 20 L-seryl-tRNA(ser) + 10 L-threonyl-tRNA(thr) + 3 L-tryptophanyl-tRNA(trp) + 4 L-tyrosyl-tRNA(tyr) + 12 L-valyl-tRNA(val) → 579 ADP + GM2A + 767 H+ + 579 Pi + 10 tRNA(ala) + 4 tRNA(arg) + 3 tRNA(asn) + 9 tRNA(asp) + 8 tRNA(cys) + 4 tRNA(gln) + 11 tRNA(glu) + 13 tRNA(gly) + 3 tRNA(his) + 12 tRNA(ile) + 28 tRNA(leu) + 11 tRNA(lys) + 4 tRNA(met) + 5 tRNA(phe) + 19 tRNA(pro) + 20 tRNA(ser) + 10 tRNA(thr) + 3 tRNA(trp) + 4 tRNA(tyr) + 12 tRNA(val) in the cytosol. glycyl-tRNA(gly) phosphorylation, no gene assigned.
- 975 ATP + 28 glycyl-tRNA(gly) + 976 H2O + 38 L-alanyl-tRNA(ala) + 23 L-arginyl-tRNA(arg) + 5 L-asparaginyl-tRNA(asn) + 14 L-aspartyl-tRNA(asp) + 6 L-cysteinyl-tRNA(cys) + 7 L-glutaminyl-tRNA(gln) + 15 L-glutamyl-tRNA(glu) + 10 L-histidyl-tRNA(his) + 6 L-isoleucyl-tRNA(ile) + 37 L-leucyl-tRNA(leu) + 14 L-lysyl-tRNA(lys) + 14 L-methionyl-tRNA(met) + 10 L-phenylalanyl-tRNA(phe) + 26 L-prolyl-tRNA(pro) + 25 L-seryl-tRNA(ser) + 10 L-threonyl-tRNA(thr) + 3 L-tryptophanyl-tRNA(trp) + 14 L-tyrosyl-tRNA(tyr) + 20 L-valyl-tRNA(val) → 975 ADP + apocytochrome-C + 1308 H+ + 975 Pi + 38 tRNA(ala) + 23 tRNA(arg) + 5 tRNA(asn) + 14 tRNA(asp) + 6 tRNA(cys) + 7 tRNA(gln) + 15 tRNA(glu) + 28 tRNA(gly) + 10 tRNA(his) + 6 tRNA(ile) + 37 tRNA(leu) + 14 tRNA(lys) + 14 tRNA(met) + 10 tRNA(phe) + 26 tRNA(pro) + 25 tRNA(ser) + 10 tRNA(thr) + 3 tRNA(trp) + 14 tRNA(tyr) + 20 tRNA(val) in the cytosol. glycyl-tRNA(gly) phosphorylation, no gene assigned.
- 1050 ATP + 18 glycyl-tRNA(gly) + 1051 H2O + 22 L-alanyl-tRNA(ala) + 12 L-arginyl-tRNA(arg) + 12 L-asparaginyl-tRNA(asn) + 26 L-aspartyl-tRNA(asp) + 6 L-cysteinyl-tRNA(cys) + 14 L-glutaminyl-tRNA(gln) + 15 L-glutamyl-tRNA(glu) + 9 L-histidyl-tRNA(his) + 12 L-isoleucyl-tRNA(ile) + 39 L-leucyl-tRNA(leu) + 18 L-lysyl-tRNA(lys) + 8 L-methionyl-tRNA(met) + 20 L-phenylalanyl-tRNA(phe) + 15 L-prolyl-tRNA(pro) + 31 L-seryl-tRNA(ser) + 25 L-threonyl-tRNA(thr) + 7 L-tryptophanyl-tRNA(trp) + 13 L-tyrosyl-tRNA(tyr) + 28 L-valyl-tRNA(val) → 1050 ADP + glycogenin + 1389 H+ + 1050 Pi + 22 tRNA(ala) + 12 tRNA(arg) + 12 tRNA(asn) + 26 tRNA(asp) + 6 tRNA(cys) + 14 tRNA(gln) + 15 tRNA(glu) + 18 tRNA(gly) + 9 tRNA(his) + 12 tRNA(ile) + 39 tRNA(leu) + 18 tRNA(lys) + 8 tRNA(met) + 20 tRNA(phe) + 15 tRNA(pro) + 31 tRNA(ser) + 25 tRNA(thr) + 7 tRNA(trp) + 13 tRNA(tyr) + 28 tRNA(val) in the cytosol. glycyl-tRNA(gly) phosphorylation, no gene assigned. PMID 10395894, 10721716, 15489334, 8602861, 8661012.
- 1425 ATP + 32 glycyl-tRNA(gly) + 1426 H2O + 34 L-alanyl-tRNA(ala) + 22 L-arginyl-tRNA(arg) + 20 L-asparaginyl-tRNA(asn) + 22 L-aspartyl-tRNA(asp) + 10 L-cysteinyl-tRNA(cys) + 13 L-glutaminyl-tRNA(gln) + 31 L-glutamyl-tRNA(glu) + 16 L-histidyl-tRNA(his) + 25 L-isoleucyl-tRNA(ile) + 38 L-leucyl-tRNA(leu) + 35 L-lysyl-tRNA(lys) + 7 L-methionyl-tRNA(met) + 21 L-phenylalanyl-tRNA(phe) + 20 L-prolyl-tRNA(pro) + 43 L-seryl-tRNA(ser) + 25 L-threonyl-tRNA(thr) + 9 L-tryptophanyl-tRNA(trp) + 17 L-tyrosyl-tRNA(tyr) + 35 L-valyl-tRNA(val) → 1425 ADP + 1904 H+ + LPL + 1425 Pi + 34 tRNA(ala) + 22 tRNA(arg) + 20 tRNA(asn) + 22 tRNA(asp) + 10 tRNA(cys) + 13 tRNA(gln) + 31 tRNA(glu) + 32 tRNA(gly) + 16 tRNA(his) + 25 tRNA(ile) + 38 tRNA(leu) + 35 tRNA(lys) + 7 tRNA(met) + 21 tRNA(phe) + 20 tRNA(pro) + 43 tRNA(ser) + 25 tRNA(thr) + 9 tRNA(trp) + 17 tRNA(tyr) + 35 tRNA(val) in the cytosol. glycyl-tRNA(gly) phosphorylation, no gene assigned.
- 0.6 alanine + 0.377 arginine + 0.2881 asparagine + 0.359 aspartate + 0.145 cysteine + 0.386 glutamate + 0.322 glutamine + 0.538 glycine + 0.143 histidine + 0.324 isoleucine + 0.564 leucine + 0.57 lysine + 0.138 methionine + 0.219 phenylalanine + 0.313 proline + 0.43 serine + 0.386 threonine + 0.044 tryptophan + 0.182 tyrosine + 0.416 valine → [protein] in the cytosol. PROTEIN_BS, no gene assigned.

Genes: ALB, SERPINA3, SERPINA1, APOB, APOC1, APOC2, APOC3, FGA, PLG, F2, TFRC, APOE, BMP1